Eicosanoid metabolism in Homo sapiens
Subsystem of blankName (saracardoso/Metabolic_Models), a genome-scale metabolic model of Homo sapiens. It holds 30 reactions and 32 genes.

1. MAR08545, EC 1.13.11.-
   arachidonate + O2 -> 12(R)-HPETE  (cytosol)
   Genes: ALOX12B

2. MAR08546
   (13E)-11alpha-hydroxy-9,15-dioxoprost-13-enoate + H+ + NADPH <-> NADP+ + prostaglandin E1  (cytosol)
   Genes: DHRS4 or CBR1 or CBR3

3. MAR08547
   H2O + leukotriene C4 -> glycine + leukotriene F4  (cytosol) Closed in the default model.

4. MAR08552
   H2O + LTD4 <-> glycine + leukotriene E4  (cytosol)

5. MAR08549
   H2O + leukotriene F4 <-> glutamate + leukotriene E4  (cytosol)

6. MAR08550, EC 4.4.1.20
   GSH + leukotriene A4 -> leukotriene C4  (endoplasmic reticulum)
   Genes: LTC4S Closed in the default model.

7. MAR08548, EC 2.3.2.2
   H2O + leukotriene C4 -> glutamate + LTD4  (endoplasmic reticulum)
   Genes: GGT5 or GGT1 or GGTLC2 or GGT7 or GGT2P or GGTLC1 or GGT6 Closed in the default model.

8. MAR08554, EC 1.14.14.1
   arachidonate + H+ + NADPH + O2 -> 12-hydroxy-arachidonate + H2O + NADP+  (endoplasmic reticulum)
   Genes: CYP2F1

9. MAR08555, EC 1.14.14.1
   arachidonate + H+ + NADPH + O2 -> 18-hydroxy-arachidonate + H2O + NADP+  (endoplasmic reticulum)
   Genes: CYP4F8

10. MAR08556, EC 1.14.14.1
   arachidonate + H+ + NADPH + O2 -> 10-HETE + H2O + NADP+  (endoplasmic reticulum)
   Genes: CYP4F12

11. MAR08557, EC 1.14.99.1
   arachidonate + H+ + NADPH + 2 O2 -> H2O + NADP+ + prostaglandin H2  (cytosol)
   Genes: PTGS2 or PTGS1 Closed in the default model.

12. MAR08558, EC 1.14.99.1
   arachidonate + H+ + NADPH + 2 O2 -> H2O + NADP+ + prostaglandin H2  (endoplasmic reticulum)
   Genes: PTGS2 or PTGS1 Closed in the default model.

13. MAR08559, EC 5.3.99.2
   prostaglandin D2 -> prostaglandin H2  (endoplasmic reticulum)
   Genes: PTGDS or HPGDS Closed in the default model.

14. MAR08560, EC 5.3.99.3
   prostaglandin E2 -> prostaglandin H2  (endoplasmic reticulum)
   Genes: PTGES3 or PTGES2 or PTGES Closed in the default model.

15. MAR08561
   20-OH-LTB4 + O2 -> 20-COOH-LTB4 + H+ + H2O  (endoplasmic reticulum) Closed in the default model.

16. Cytochrome P450 Leukotriene B4 (MAR01575)
   20-OH-LTB4 + NADPH + 1.5 O2 -> 20-COOH-LTB4 + 2 H2O + NADP+  (endoplasmic reticulum)
   Evidence: PMID 11160764, 2172735, 3001504 Closed in the default model.

17. RE2078M (MAR03016)
   prostaglandin E2 -> H2O + prostaglandin A2  (mitochondria)
   Evidence: PMID 10200320, 234423 Closed in the default model.

18. Long-Chain-Fatty-Acid- Coenzyme A Ligase (MAR03801), EC 6.2.1.3
   6,7-dihydro-5-oxo-12-epi-LTB4 + ATP + CoA <-> 5-oxo-12(R)-hydroxy-eicosa-(8E,10E,14Z)-trienoyl-CoA + AMP + PPi  (mitochondria)
   Genes: ACSL4 or ACSL3 or ACSL1 or ACSL6 or ACSL5
   Evidence: PMID 9784915

19. Long-Chain-Fatty-Acid- Coenzyme A Ligase (MAR03803), EC 6.2.1.3
   6,7-dihydro-5-oxo-12-epi-LTB4 + ATP + CoA <-> 5-oxo-12(R)-hydroxy-eicosa-(8E,10E,14Z)-trienoyl-CoA + AMP + PPi  (endoplasmic reticulum)
   Genes: ACSL4 or ACSL3 or SLC27A2 or ACSL1 or ACSL6 or ACSL5
   Evidence: PMID 9784915

20. Long-Chain-Fatty-Acid- Coenzyme A Ligase (MAR03805), EC 6.2.1.3
   6,7-dihydro-5-oxo-12-epi-LTB4 + ATP + CoA <-> 5-oxo-12(R)-hydroxy-eicosa-(8E,10E,14Z)-trienoyl-CoA + AMP + PPi  (peroxisome)
   Genes: ACSL4 or ACSL3 or SLC27A2 or ACSL1 or ACSL6 or ACSL5
   Evidence: PMID 9784915

21. RE3421R (MAR03836)
   prostaglandin J2 -> delta-12-prostaglandin J2  (endoplasmic reticulum)
   Evidence: PMID 11786541, 8521498 Closed in the default model.

22. Leukotriene-B4 20-Monooxygenase (MAR03840), EC 1.14.13.30
   10,11-dihydro-12-epi-LTB4 + H+ + NADPH + O2 -> 20-OH-10,11-dihydro-LTB4 + H2O + NADP+  (cytosol)
   Evidence: PMID 8244977, 9862787

23. Leukotriene-B4 20-Monooxygenase (MAR03842), EC 1.14.13.30
   H+ + NADPH + O2 + 10,11-dihydro-12-epi-LTB4 -> 20-OH-10,11-dihydro-LTB4 + H2O + NADP+  (endoplasmic reticulum)
   Genes: CYP4F22 or CYP4F2 or CYP4F3
   Evidence: PMID 8244977, 9862787 Closed in the default model.

24. Long-Chain-Fatty-Acid- Coenzyme A Ligase (MAR03846), EC 6.2.1.3
   10,11-dihydro-12-epi-LTB4 + ATP + CoA <-> 10,11-dihydro-LTB4-CoA + AMP + PPi  (mitochondria)
   Genes: ACSL4 or ACSL3 or ACSL1 or ACSL6 or ACSL5
   Evidence: PMID 9784915

25. Long-Chain-Fatty-Acid- Coenzyme A Ligase (MAR03872), EC 6.2.1.3
   ATP + CoA + 10,11-dihydro-12-epi-LTB4 -> 10,11-dihydro-LTB4-CoA + AMP + PPi  (endoplasmic reticulum)
   Genes: ACSL4 or ACSL3 or SLC27A2 or ACSL1 or ACSL6 or ACSL5
   Evidence: PMID 9784915 Closed in the default model.

26. Long-Chain-Fatty-Acid- Coenzyme A Ligase (MAR03874), EC 6.2.1.3
   10,11-dihydro-12-epi-LTB4 + ATP + CoA <-> 10,11-dihydro-LTB4-CoA + AMP + PPi  (peroxisome)
   Genes: ACSL4 or ACSL3 or SLC27A2 or ACSL1 or ACSL6 or ACSL5
   Evidence: PMID 9784915

27. RE3452C (MAR03880)
   3 arachidonate + 5 H+ + 5 O2- -> 3 12-peroxy-(5Z,8Z,10E,14Z)-eicosatetraenoate + 4 H2O  (cytosol)
   Evidence: PMID 2123555

28. RE3490C (MAR03898), EC 3.1.2.2
   15(S)-HPETE -> 15(S)-HEPE + H2O  (cytosol)
   Evidence: PMID 11034610 Closed in the default model.

29. Formation of 15-Keto-Prostaglandin F2A (MAR09934), EC 1.1.1.141, 1.1.1.196
   NAD+ + prostaglandin F2alpha <-> H+ + NADH + 15-Keto-Prostaglandin F2A  (cytosol)
   Genes: HPGD
   Evidence: PMID 21962087

30. Formation of Thromboxane B2 (MAR10406)
   H2O + thromboxane A2 <-> thromboxane B2  (cytosol)
   Evidence: PMID 21962087